Transport, Inner Membrane in an organism or community that the file does not name
Subsystem of CS_bin_19_pep (JianfengLiu1/Biohydrogen_GEMs_iMeta), a genome-scale metabolic model of an organism or community that the file does not name. It holds 66 reactions and 18 genes.
The model file names no subsystems; reactions are grouped by the subsystem or pathway that their identifiers have in BiGG, VMH, KEGG or MetaCyc, so a group may be only a fragment of its pathway.

1. 1,2 diacylglycerol transport via flipping (periplasm to cytoplasm, n-C12:0) (12DGR120tipp)
   1,2-Diacyl-sn-glycerol (didodecanoyl, n-C12:0) [periplasm] -> 1,2-Diacyl-sn-glycerol (didodecanoyl, n-C12:0) [cytosol]

2. 2-Acyl-sn-glycero-3-phosphoethanolamine (n-C12:0) transporter via facilitated diffusion (periplasm) (2AGPE120tipp)
   2-Acyl-sn-glycero-3-phosphoethanolamine (n-C12:0) [periplasm] -> 2-Acyl-sn-glycero-3-phosphoethanolamine (n-C12:0) [cytosol]

3. 2-Acyl-sn-glycero-3-phosphoethanolamine (n-C14:0) transporter via facilitated diffusion (periplasm) (2AGPE140tipp)
   2-Acyl-sn-glycero-3-phosphoethanolamine (n-C14:0) [periplasm] -> 2-Acyl-sn-glycero-3-phosphoethanolamine (n-C14:0) [cytosol]

4. 2-Acyl-sn-glycero-3-phosphoethanolamine (n-C14:1) transporter via facilitated diffusion (periplasm) (2AGPE141tipp)
   2-Acyl-sn-glycero-3-phosphoethanolamine (n-C14:1) [periplasm] -> 2-Acyl-sn-glycero-3-phosphoethanolamine (n-C14:1) [cytosol]

5. 2-Acyl-sn-glycero-3-phosphoethanolamine (n-C16:0) transporter via facilitated diffusion (periplasm) (2AGPE160tipp)
   2-Acyl-sn-glycero-3-phosphoethanolamine (n-C16:0) [periplasm] -> 2-Acyl-sn-glycero-3-phosphoethanolamine (n-C16:0) [cytosol]

6. 2-Acyl-sn-glycero-3-phosphoethanolamine (n-C16:1) transporter via facilitated diffusion (periplasm) (2AGPE161tipp)
   2-Acyl-sn-glycero-3-phosphoethanolamine (n-C16:1) [periplasm] -> 2-Acyl-sn-glycero-3-phosphoethanolamine (n-C16:1) [cytosol]

7. 2-Acyl-sn-glycero-3-phosphoethanolamine (n-C18:0) transporter via facilitated diffusion (periplasm) (2AGPE180tipp)
   2-Acyl-sn-glycero-3-phosphoethanolamine (n-C18:0) [periplasm] -> 2-Acyl-sn-glycero-3-phosphoethanolamine (n-C18:0) [cytosol]

8. 2-Acyl-sn-glycero-3-phosphoethanolamine (n-C18:1) transporter via facilitated diffusion (periplasm) (2AGPE181tipp)
   2-Acyl-sn-glycero-3-phosphoethanolamine (n-C18:1) [periplasm] -> 2-Acyl-sn-glycero-3-phosphoethanolamine (n-C18:1) [cytosol]

9. 2-Acyl-sn-glycero-3-phosphoglycerol (n-C12:0) transporter via facilitated diffusion (periplasm) (2AGPG120tipp)
   2-Acyl-sn-glycero-3-phosphoglycerol (n-C12:0) [periplasm] -> 2-Acyl-sn-glycero-3-phosphoglycerol (n-C12:0) [cytosol]

10. 2-Acyl-sn-glycero-3-phosphoglycerol (n-C14:0) transporter via facilitated diffusion (periplasm) (2AGPG140tipp)
   2-Acyl-sn-glycero-3-phosphoglycerol (n-C14:0) [periplasm] -> 2-Acyl-sn-glycero-3-phosphoglycerol (n-C14:0) [cytosol]

11. 2-Acyl-sn-glycero-3-phosphoglycerol (n-C14:1) transporter via facilitated diffusion (periplasm) (2AGPG141tipp)
   2-Acyl-sn-glycero-3-phosphoglycerol (n-C14:1) [periplasm] -> 2-Acyl-sn-glycero-3-phosphoglycerol (n-C14:1) [cytosol]

12. 2-Acyl-sn-glycero-3-phosphoglycerol (n-C16:0) transporter via facilitated diffusion (periplasm) (2AGPG160tipp)
   2-Acyl-sn-glycero-3-phosphoglycerol (n-C16:0) [periplasm] -> 2-Acyl-sn-glycero-3-phosphoglycerol (n-C16:0) [cytosol]

13. 2-Acyl-sn-glycero-3-phosphoglycerol (n-C16:1) transporter via facilitated diffusion (periplasm) (2AGPG161tipp)
   2-Acyl-sn-glycero-3-phosphoglycerol (n-C16:1) [periplasm] -> 2-Acyl-sn-glycero-3-phosphoglycerol (n-C16:1) [cytosol]

14. 2-Acyl-sn-glycero-3-phosphoglycerol (n-C18:0) transporter via facilitated diffusion (periplasm) (2AGPG180tipp)
   2-Acyl-sn-glycero-3-phosphoglycerol (n-C18:0) [periplasm] -> 2-Acyl-sn-glycero-3-phosphoglycerol (n-C18:0) [cytosol]

15. 2-Acyl-sn-glycero-3-phosphoglycerol (n-C18:1) transporter via facilitated diffusion (periplasm) (2AGPG181tipp)
   2-Acyl-sn-glycero-3-phosphoglycerol (n-C18:1) [periplasm] -> 2-Acyl-sn-glycero-3-phosphoglycerol (n-C18:1) [cytosol]

16. Acetoacetate transport via proton symport  (periplasm) (ACACt2pp)
   Acetoacetate [periplasm] + H+ [periplasm] -> Acetoacetate [cytosol] + H+ [cytosol]
   Genes: CS_bin_19_GM000494

17. L-aspartate transport in via proton symport (periplasm) (ASPt2pp)
   L-Aspartate [periplasm] + H+ [periplasm] -> L-Aspartate [cytosol] + H+ [cytosol]
   Genes: CS_bin_19_GM000259

18. Butyrate transport via proton symport, reversible (periplasm) (BUTt2rpp)
   Butyrate (n-C4:0) [periplasm] + H+ [periplasm] -> Butyrate (n-C4:0) [cytosol] + H+ [cytosol]
   Genes: CS_bin_19_GM000494

19. Cadmium (Cd+2) transport out via proton antiport (periplasm) (CD2t4pp)
   Cadmium [cytosol] + H+ [periplasm] + Potassium [periplasm] -> Cadmium [periplasm] + H+ [cytosol] + Potassium [cytosol]
   Genes: CS_bin_19_GM000561 or CS_bin_19_GM001471 or (CS_bin_19_GM000561 and CS_bin_19_GM001471)

20. CO2 transporter via diffusion (periplasm) (CO2tpp)
   CO2 [periplasm] <-> CO2 [cytosol]
   Genes: none (spontaneous)

21. Cobalt transport out via proton antiporter (periplasm) (COBALTt4pp)
   Co2+ [cytosol] + H+ [periplasm] + Potassium [periplasm] -> Co2+ [periplasm] + H+ [cytosol] + Potassium [cytosol]
   Genes: CS_bin_19_GM000561 or CS_bin_19_GM001471 or (CS_bin_19_GM000561 and CS_bin_19_GM001471)

22. Co transport via diffusion (periplasm to cytosol) (Cotpp)
   Carbon monoxide [periplasm] <-> Carbon monoxide [cytosol]
   Genes: none (spontaneous)

23. Iron(II) transport out via antiport (periplasm) (FE2t4pp)
   Fe2+ [cytosol] + H+ [periplasm] + Potassium [periplasm] -> Fe2+ [periplasm] + H+ [cytosol] + Potassium [cytosol]
   Genes: CS_bin_19_GM000561 or CS_bin_19_GM001471 or (CS_bin_19_GM000561 and CS_bin_19_GM001471)

24. D-Glucosamine 6-phosphate transport via phosphate antiport (periplasm) (GAM6Pt6_2pp)
   D-Glucosamine 6-phosphate [periplasm] + 2 Phosphate [cytosol] -> D-Glucosamine 6-phosphate [cytosol] + 2 Phosphate [periplasm]

25. D-glucuronate transport via proton symport, reversible (periplasm) (GLCURt2rpp)
   D-Glucuronate [periplasm] + H+ [periplasm] -> D-Glucuronate [cytosol] + H+ [cytosol]
   Genes: CS_bin_19_GM000057 or CS_bin_19_GM001290

26. L-glutamine transport via ABC system (periplasm) (GLNabcpp), EC 3.6.3.21
   ATP [cytosol] + L-Glutamine [periplasm] + H2O [cytosol] -> ADP [cytosol] + L-Glutamine [cytosol] + H+ [cytosol] + Phosphate [cytosol]
   Genes: CS_bin_19_GM000091

27. L-glutamate transport via proton symport, reversible (periplasm) (GLUt2rpp)
   L-Glutamate [periplasm] + H+ [periplasm] -> L-Glutamate [cytosol] + H+ [cytosol]
   Genes: CS_bin_19_GM000259

28. Glycerol transport via channel (periplasm) (GLYCtpp)
   Glycerol [cytosol] <-> Glycerol [periplasm]
   Genes: none (spontaneous)

29. H2O transport via diffusion (periplasm) (H2Otpp)
   H2O [periplasm] <-> H2O [cytosol]
   Genes: none (spontaneous)

30. H2s transport (periplasm) (H2St1pp)
   Hydrogen sulfide [cytosol] -> Hydrogen sulfide [periplasm]
   Genes: none (spontaneous)

31. Hexanoate transport via proton symport, reversible (periplasm) (HEXt2rpp)
   H+ [periplasm] + Hexanoate (n-C6:0) [periplasm] -> H+ [cytosol] + Hexanoate (n-C6:0) [cytosol]
   Genes: CS_bin_19_GM000494

32. Cytosine transport in via proton symport  periplasm (MCSNtpp)
   5-Methylcytosine [periplasm] + H+ [periplasm] -> 5-Methylcytosine [cytosol] + H+ [cytosol]

33. Magnesium transport in via proton symport (periplasm) (MGt2pp)
   H+ [periplasm] + Magnesium [periplasm] -> H+ [cytosol] + Magnesium [cytosol]
   Genes: CS_bin_19_GM000551

34. Ammonia transport out via proton antiport (NH4t3pp)
   H+ [periplasm] + Ammonium [cytosol] -> H+ [cytosol] + Ammonium [periplasm]
   Genes: CS_bin_19_GM001487

35. Nickel transport out via antiport (periplasm) (NI2t4pp)
   H+ [periplasm] + Potassium [periplasm] + Nickel [cytosol] -> H+ [cytosol] + Potassium [cytosol] + Nickel [periplasm]
   Genes: CS_bin_19_GM000561 or CS_bin_19_GM001471 or (CS_bin_19_GM000561 and CS_bin_19_GM001471)

36. Phosphatidylethanolamine transport via ABC system (n-C12:0, periplasm) (PE120abcpp)
   ATP [cytosol] + H2O [cytosol] + Phosphatidylethanolamine (didodecanoyl, n-C12:0) [cytosol] -> ADP [cytosol] + H+ [cytosol] + Phosphatidylethanolamine (didodecanoyl, n-C12:0) [periplasm] + Phosphate [cytosol]
   Genes: CS_bin_19_GM000731 or CS_bin_19_GM001082 or CS_bin_19_GM001322

37. Phosphatidylethanolamine transport via ABC system (n-C14:0, periplasm) (PE140abcpp)
   ATP [cytosol] + H2O [cytosol] + Phosphatidylethanolamine (ditetradecanoyl, n-C14:0) [cytosol] -> ADP [cytosol] + H+ [cytosol] + Phosphatidylethanolamine (ditetradecanoyl, n-C14:0) [periplasm] + Phosphate [cytosol]
   Genes: CS_bin_19_GM000731 or CS_bin_19_GM001082 or CS_bin_19_GM001322

38. Phosphatidylethanolamine transport via ABC system (n-C14:1, periplasm) (PE141abcpp)
   ATP [cytosol] + H2O [cytosol] + Phosphatidylethanolamine (ditetradec-7-enoyl, n-C14:1) [cytosol] -> ADP [cytosol] + H+ [cytosol] + Phosphatidylethanolamine (ditetradec-7-enoyl, n-C14:1) [periplasm] + Phosphate [cytosol]
   Genes: CS_bin_19_GM000731 or CS_bin_19_GM001082 or CS_bin_19_GM001322

39. Phosphatidylethanolamine transport via ABC system (n-C16:0, periplasm) (PE160abcpp)
   ATP [cytosol] + H2O [cytosol] + Phosphatidylethanolamine (dihexadecanoyl, n-C16:0) [cytosol] -> ADP [cytosol] + H+ [cytosol] + Phosphatidylethanolamine (dihexadecanoyl, n-C16:0) [periplasm] + Phosphate [cytosol]
   Genes: CS_bin_19_GM000731 or CS_bin_19_GM001082 or CS_bin_19_GM001322

40. Phosphatidylethanolamine transport via ABC system (n-C16:1, periplasm) (PE161abcpp)
   ATP [cytosol] + H2O [cytosol] + Phosphatidylethanolamine (dihexadec-9enoyl, n-C16:1) [cytosol] -> ADP [cytosol] + H+ [cytosol] + Phosphatidylethanolamine (dihexadec-9enoyl, n-C16:1) [periplasm] + Phosphate [cytosol]
   Genes: CS_bin_19_GM000731 or CS_bin_19_GM001082 or CS_bin_19_GM001322

41. Phosphatidylethanolamine transport via ABC system (n-C18:0, periplasm) (PE180abcpp)
   ATP [cytosol] + H2O [cytosol] + Phosphatidylethanolamine (dioctadecanoyl, n-C18:0) [cytosol] -> ADP [cytosol] + H+ [cytosol] + Phosphatidylethanolamine (dioctadecanoyl, n-C18:0) [periplasm] + Phosphate [cytosol]
   Genes: CS_bin_19_GM000731 or CS_bin_19_GM001082 or CS_bin_19_GM001322

42. Phosphatidylethanolamine transport via ABC system (n-C18:1, periplasm) (PE181abcpp)
   ATP [cytosol] + H2O [cytosol] + Phosphatidylethanolamine (dioctadec-11-enoyl, n-C18:1) [cytosol] -> ADP [cytosol] + H+ [cytosol] + Phosphatidylethanolamine (dioctadec-11-enoyl, n-C18:1) [periplasm] + Phosphate [cytosol]
   Genes: CS_bin_19_GM000731 or CS_bin_19_GM001082 or CS_bin_19_GM001322

43. Phosphatidylglycerol transport via ABC system (n-C12:0, periplasm) (PG120abcpp)
   ATP [cytosol] + H2O [cytosol] + Phosphatidylglycerol (didodecanoyl, n-C12:0) [cytosol] -> ADP [cytosol] + H+ [cytosol] + Phosphatidylglycerol (didodecanoyl, n-C12:0) [periplasm] + Phosphate [cytosol]
   Genes: CS_bin_19_GM000731 or CS_bin_19_GM001082 or CS_bin_19_GM001322

44. Phosphatidylglycerol transport via ABC system (n-C14:0, periplasm) (PG140abcpp)
   ATP [cytosol] + H2O [cytosol] + Phosphatidylglycerol (ditetradecanoyl, n-C14:0) [cytosol] -> ADP [cytosol] + H+ [cytosol] + Phosphatidylglycerol (ditetradecanoyl, n-C14:0) [periplasm] + Phosphate [cytosol]
   Genes: CS_bin_19_GM000731 or CS_bin_19_GM001082 or CS_bin_19_GM001322

45. Phosphatidylglycerol transport via ABC system (n-C14:1, periplasm) (PG141abcpp)
   ATP [cytosol] + H2O [cytosol] + Phosphatidylglycerol (ditetradec-7-enoyl, n-C14:1) [cytosol] -> ADP [cytosol] + H+ [cytosol] + Phosphatidylglycerol (ditetradec-7-enoyl, n-C14:1) [periplasm] + Phosphate [cytosol]
   Genes: CS_bin_19_GM000731 or CS_bin_19_GM001082 or CS_bin_19_GM001322

46. Phosphatidylglycerol transport via ABC system (n-C16:0, periplasm) (PG160abcpp)
   ATP [cytosol] + H2O [cytosol] + Phosphatidylglycerol (dihexadecanoyl, n-C16:0) [cytosol] -> ADP [cytosol] + H+ [cytosol] + Phosphatidylglycerol (dihexadecanoyl, n-C16:0) [periplasm] + Phosphate [cytosol]
   Genes: CS_bin_19_GM000731 or CS_bin_19_GM001082 or CS_bin_19_GM001322

47. Phosphatidylglycerol transport via ABC system (n-C16:1, periplasm) (PG161abcpp)
   ATP [cytosol] + H2O [cytosol] + Phosphatidylglycerol (dihexadec-9-enoyl, n-C16:1) [cytosol] -> ADP [cytosol] + H+ [cytosol] + Phosphatidylglycerol (dihexadec-9-enoyl, n-C16:1) [periplasm] + Phosphate [cytosol]
   Genes: CS_bin_19_GM000731 or CS_bin_19_GM001082 or CS_bin_19_GM001322

48. Phosphatidylglycerol transport via ABC system (n-C18:0, periplasm) (PG180abcpp)
   ATP [cytosol] + H2O [cytosol] + Phosphatidylglycerol (dioctadecanoyl, n-C18:0) [cytosol] -> ADP [cytosol] + H+ [cytosol] + Phosphatidylglycerol (dioctadecanoyl, n-C18:0) [periplasm] + Phosphate [cytosol]
   Genes: CS_bin_19_GM000731 or CS_bin_19_GM001082 or CS_bin_19_GM001322

49. Phosphatidylglycerol transport via ABC system (n-C18:1, periplasm) (PG181abcpp)
   ATP [cytosol] + H2O [cytosol] + Phosphatidylglycerol (dioctadec-11-enoyl, n-C18:1) [cytosol] -> ADP [cytosol] + H+ [cytosol] + Phosphatidylglycerol (dioctadec-11-enoyl, n-C18:1) [periplasm] + Phosphate [cytosol]
   Genes: CS_bin_19_GM000731 or CS_bin_19_GM001082 or CS_bin_19_GM001322

50. Phosphatidylglycerophosphate transport via ABC system (n-C12:0, periplasm) (PGP120abcpp)
   ATP [cytosol] + H2O [cytosol] + Phosphatidylglycerophosphate (didodecanoyl, n-C12:0) [cytosol] -> ADP [cytosol] + H+ [cytosol] + Phosphatidylglycerophosphate (didodecanoyl, n-C12:0) [periplasm] + Phosphate [cytosol]
   Genes: CS_bin_19_GM000731 or CS_bin_19_GM001082 or CS_bin_19_GM001322

51. Phosphatidylglycerophosphate transport via ABC system (n-C16:0, periplasm) (PGP160abcpp)
   ATP [cytosol] + H2O [cytosol] + Phosphatidylglycerophosphate (dihexadecanoyl, n-C16:0) [cytosol] -> ADP [cytosol] + H+ [cytosol] + Phosphatidylglycerophosphate (dihexadecanoyl, n-C16:0) [periplasm] + Phosphate [cytosol]
   Genes: CS_bin_19_GM000731 or CS_bin_19_GM001082 or CS_bin_19_GM001322

52. Phosphate transport in via three Na+ symporter (periplasm) (PIt7ipp)
   3 Sodium [periplasm] + Phosphate [periplasm] -> 3 Sodium [cytosol] + Phosphate [cytosol]

53. L-Prolinylglycine (Pro-Gly) transport via ABC system (periplasm) (PROGLYabcpp)
   ATP [cytosol] + H2O [cytosol] + L-Prolinylglycine [periplasm] -> ADP [cytosol] + H+ [cytosol] + Phosphate [cytosol] + L-Prolinylglycine [cytosol]

54. Putrescine transport via ABC system (periplasm) (PTRCabcpp), EC 3.6.3.31
   ATP [cytosol] + H2O [cytosol] + Putrescine [periplasm] -> ADP [cytosol] + H+ [cytosol] + Phosphate [cytosol] + Putrescine [cytosol]
   Genes: CS_bin_19_GM000367 or CS_bin_19_GM000497 or CS_bin_19_GM001508

55. R 3 Hydroxy acid transport diffusion C141   periplasm (RHA141tpp)
   3 hydroxy cis myristol 7 en [periplasm] <-> 3 hydroxy cis myristol 7 en [cytosol]

56. R 3 Hydroxy acid transport diffusion C40   periplasm (RHA40tpp)
   (R)-3-Hydroxybutanoate [periplasm] <-> (R)-3-Hydroxybutanoate [cytosol]

57. R 3 Hydroxy acid transport diffusion C80   periplasm (RHA80tpp)
   3 hydroxyoctanoic acid [periplasm] <-> 3 hydroxyoctanoic acid [cytosol]

58. Thiamine transport via ABC system (periplasm) (THMabcpp)
   ATP [cytosol] + H2O [cytosol] + Thiamin [periplasm] -> ADP [cytosol] + H+ [cytosol] + Phosphate [cytosol] + Thiamin [cytosol]
   Genes: CS_bin_19_GM000367

59. Urea transport via facilitate diffusion (periplasm) (UREAtpp)
   Urea [periplasm] <-> Urea [cytosol]

60. L-xylulose transport in via proton symport (periplasm) (XYLUt2pp)
   H+ [periplasm] + L-Xylulose [periplasm] -> H+ [cytosol] + L-Xylulose [cytosol]
   Genes: CS_bin_19_GM000057

61. D-xylose transport in via proton symport (periplasm) (XYLt2pp)
   H+ [periplasm] + D-Xylose [periplasm] -> H+ [cytosol] + D-Xylose [cytosol]
   Genes: CS_bin_19_GM000217

62. Zinc transport out via antiport (periplasm) (ZN2t4pp)
   H+ [periplasm] + Potassium [periplasm] + Zinc [cytosol] -> H+ [cytosol] + Potassium [cytosol] + Zinc [periplasm]
   Genes: CS_bin_19_GM000561 or CS_bin_19_GM001471 or (CS_bin_19_GM000561 and CS_bin_19_GM001471)

63. Manganese transport in via permease (no H+) (MN2tipp)
   Manganese [cytosol] -> Manganese [periplasm]
   Genes: CS_bin_19_GM001388

64. Manganese (Mn+2) transport in via proton symport (periplasm) (MNt2pp)
   H+ [periplasm] + Manganese [periplasm] -> H+ [cytosol] + Manganese [cytosol]
   Genes: CS_bin_19_GM000882

65. Spermidine transport via ABC system (periplasm) (SPMDabcpp), EC 3.6.3.31
   ATP [cytosol] + H2O [cytosol] + Spermidine [periplasm] -> ADP [cytosol] + H+ [cytosol] + Phosphate [cytosol] + Spermidine [cytosol]
   Genes: CS_bin_19_GM000497 or CS_bin_19_GM001508

66. Spermidine transport out via proton antiport (periplasm) (SPMDt3pp)
   H+ [periplasm] + Spermidine [cytosol] -> H+ [cytosol] + Spermidine [periplasm]

Genes: CS_bin_19_GM000494, CS_bin_19_GM000259, CS_bin_19_GM000561, CS_bin_19_GM001471, CS_bin_19_GM000057, CS_bin_19_GM001290, CS_bin_19_GM000091, CS_bin_19_GM000551, CS_bin_19_GM001388, CS_bin_19_GM000882, CS_bin_19_GM001487, CS_bin_19_GM000731, CS_bin_19_GM001082, CS_bin_19_GM001322, CS_bin_19_GM000367, CS_bin_19_GM000497, CS_bin_19_GM001508, CS_bin_19_GM000217